# Cardiolipin Biosynthesis CL(14:0/i-14:0/24:0/24:0) (SMP0277479)

Organism: Mus musculus
Category: Metabolite Pathway / Metabolic

## Description
Cardiolipin (CL) is an important component of the inner mitochondrial membrane where it constitutes about 20% of the total lipid composition. It is essential for the optimal function of numerous enzymes that are involved in mitochondrial energy metabolism (Wikipedia). Cardiolipin biosynthesis occurs mainly in the mitochondria, but there also exists an alternative synthesis route for CDP-diacylglycerol that takes place in the endoplasmic reticulum. This second route may supplement this pathway. All membrane-localized enzymes are coloured dark green in the image. First, dihydroxyacetone phosphate (or glycerone phosphate) from glycolysis is used by the cytosolic enzyme glycerol-3-phosphate dehydrogenase [NAD(+)] to synthesize sn-glycerol 3-phosphate. Second, the mitochondrial outer membrane enzyme glycerol-3-phosphate acyltransferase esterifies an acyl-group to the sn-1 position of sn-glycerol 3-phosphate to form 1-acyl-sn-glycerol 3-phosphate (lysophosphatidic acid or LPA). Third, the enzyme 1-acyl-sn-glycerol-3-phosphate acyltransferase converts LPA into phosphatidic acid (PA or 1,2-diacyl-sn-glycerol 3-phosphate) by esterifying an acyl-group to the sn-2 position of the glycerol backbone. PA is then transferred to the inner mitochondrial membrane to continue cardiolipin synthesis. Fourth, magnesium-dependent phosphatidate cytidylyltransferase catalyzes the conversion of PA into CDP-diacylglycerol. Fifth, CDP-diacylglycerol--glycerol-3-phosphate 3-phosphatidyltransferase synthesizes phosphatidylglycerophosphate (PGP). Sixth, phosphatidylglycerophosphatase and protein-tyrosine phosphatase dephosphorylates PGP to form phosphatidylglycerol (PG). Last, cardiolipin synthase catalyzes the synthesis of cardiolipin by transferring a phosphatidyl group from a second CDP-diacylglycerol to PG. It requires a divalent metal cation cofactor.

## References
PMID 3027100, PMID 3755721, PMID 3015943, PMID 1721057, PMID 16682971, PMID 16141072